One subsystem of AGORA2 Escherichia coli 7 1982, a genome-scale metabolic model of Escherichia coli 7 1982, version 2.01: 38 reactions and 64 genes.

reaction | equation | compartment | EC | gene rule | PMID
6-phospho-beta-glucosidase | H2O + Salicin 6-phosphate → 2-(Hydroxymethyl)phenol + D-Glucose 6-phosphate | cytosol | 3.2.1.86 | WP_000078748.1 or WP_001310226.1 or BC83_RS06590 or WP_000110348.1 | -
alpha-D-Glucose 6-phosphate ketol-isomerase | D-Glucose 6-phosphate ⇌ beta-D-glucose 6-phosphate | cytosol | 5.3.1.9 | WP_000789986.1 or BC83_RS01240 | -
beta-D-Glucose 6-phosphate ketol-isomerase | beta-D-glucose 6-phosphate ⇌ D-Fructose 6-phosphate | cytosol | 5.3.1.9 | BC83_RS01240 or WP_000789986.1 | -
Phosphofructokinase | ATP + D-Fructose 6-phosphate → ADP + D-Fructose 1,6-bisphosphate + H+ | cytosol | 2.7.1.11 | 1051348.3.2563_23.peg or 1051348.3.4896_22.peg | -
Fructose-Bisphosphate Aldolase | D-Fructose 1,6-bisphosphate ⇌ Dihydroxyacetone phosphate + Glyceraldehyde 3-phosphate | cytosol | 4.1.2.13 | 1051348.3.3047_4.peg or 1051348.3.3887_5.peg or 1051348.3.4420_5.peg | -
Triose-Phosphate Isomerase | Dihydroxyacetone phosphate ⇌ Glyceraldehyde 3-phosphate | cytosol | 5.3.1.1 | 1051348.3.4900_45.peg | -
Glyceraldehyde-3-Phosphate Dehydrogenase | Glyceraldehyde 3-phosphate + NAD+ + phosphate ⇌ 3-Phospho-D-glyceroyl phosphate + H+ + NADH | cytosol | 1.2.1.12, 1.2.1.59 | 1051348.3.2225_11.peg | -
Acylphosphatase | 3-Phospho-D-glyceroyl phosphate + H2O → 3-Phospho-D-glycerate + H+ + phosphate | cytosol | 3.6.1.7 | BC83_RS17485 | -
Phosphoglycerate Kinase | 3-Phospho-D-glycerate + ATP ⇌ 3-Phospho-D-glyceroyl phosphate + ADP | cytosol | 2.7.2.3 | 1051348.3.3888_30.peg | -
Diphosphoglyceromutase | 3-Phospho-D-glyceroyl phosphate ⇌ 2,3-bisphosphonato-D-glycerate(5-) + H+ | cytosol | 5.4.2.4 | BC83_RS10630 | -
Phosphoglycerate Mutase | D-Glycerate 2-phosphate ⇌ 3-Phospho-D-glycerate | cytosol | 5.4.2.1, 5.4.2.11, 5.4.2.12 | 1051348.3.1183_33.peg or 1051348.3.362_33.peg or 1051348.3.4490_34.peg | -
Fructose-Bisphosphatase | D-Fructose 1,6-bisphosphate + H2O → D-Fructose 6-phosphate + phosphate | cytosol | 3.1.3.11 | 1051348.3.3897_10.peg or 1051348.3.4906_10.peg or 1051348.3.5244_8.peg | -
Glucose-6-Phosphate Isomerase | D-Glucose 6-phosphate ⇌ D-Fructose 6-phosphate | cytosol | 5.3.1.9 | 1051348.3.5006_27.peg | -
phosphoglucomutase | beta D-Glucose 1-phosphate ⇌ beta-D-glucose 6-phosphate | cytosol | 5.4.2.2 | (BC83_RS14340 or WP_000775783.1) or (BC83_RS14340 or WP_000775783.1) | -
Phosphoglucomutase | D-Glucose 1-phosphate ⇌ D-Glucose 6-phosphate | cytosol | 5.4.2.2, 5.4.2.5, 5.4.2.8 | BC83_RS18950 or (BC83_RS14340 or WP_000775783.1) | -
Salicin 6 phosphate glucohydrolase | H2O + Salicin 6-phosphate → 2-(Hydroxymethyl)phenol + beta-D-glucose 6-phosphate | cytosol | 3.2.1.86 | BC83_RS07555 or (WP_000110348.1 or BC83_RS06590 or WP_001310226.1 or WP_000078748.1) or (WP_000110348.1 or WP_001310226.1 or WP_000078748.1 or BC83_RS06590) | -
Arbutin 6-phosphate glucohydrolase | Arbutin 6-phosphate + H2O → D-Glucose 6-phosphate + Hydroquinone | cytosol | 3.2.1.86 | WP_000110348.1 or BC83_RS06590 or WP_001310226.1 or WP_000078748.1 | -
Arbutin 6-phosphate glucohydrolase | Arbutin 6-phosphate + H2O → beta-D-glucose 6-phosphate + Hydroquinone | cytosol | 3.2.1.86 | BC83_RS07555 or (WP_000110348.1 or WP_001310226.1 or WP_000078748.1 or BC83_RS06590) or (BC83_RS06590 or WP_001310226.1 or WP_000078748.1 or WP_000110348.1) | -
alpha-D-Hexose 1-phosphate 1,6-phosphomutase | alpha-D-Hexose 1-phosphate ⇌ alpha-D-Hexose 6-phosphate | cytosol | - | BC83_RS14340 or WP_000775783.1 | -
alcohol dehydrogenase (ethanol) | Ethanol + NAD+ ⇌ Acetaldehyde + H+ + NADH | cytosol | 1.1.1.1, 1.1.1.71 | (BC83_RS23910 or BC83_RS22925 or BC83_RS15045 or BC83_RS23935 or BC83_RS20635 or BC83_RS13790) or (BC83_RS13790 or BC83_RS20635 or BC83_RS23935 or BC83_RS15045 or BC83_RS22925 or BC83_RS23910) | -
Aldehyde Dehydrogenase (Acetaldehyde, NAD) | Acetaldehyde + H2O + NAD+ → Acetate + 2 H+ + NADH | cytosol | 1.2.1.3, 1.2.1.5 | WP_001301920.1 or WP_000048658.1 or WP_000153502.1 or WP_000115947.1 or WP_001075665.1 | -
Acetyl Coenzyme A Synthetase | Acetate + ATP + CoA → Acetyl-CoA + AMP + Diphosphate | cytosol | 6.2.1.1 | WP_000078217.1 or BC83_RS00945 | -
pyruvate dehydrogenase (dihydrolipoamide) reversible | S-Acetyldihydrolipoamide + CoA ⇌ Acetyl-CoA + dihydrolipoamide | cytosol | 2.3.1.12 | BC83_RS21780 | -
pyruvate dehydrogenase (dihydrolipoamide dehydrogenase) | dihydrolipoamide + NAD+ → H+ + lipoamide + NADH | cytosol | 1.8.1.4 | BC83_RS21775 or BC83_RS21775 or BC83_RS20780 | -
aldehyde dehydrogenase D glyceraldehyde NAD | D-Glyceraldehyde + H2O + NAD+ → D-glycerate + 2 H+ + NADH | cytosol | - | WP_000048658.1 or WP_001301920.1 or WP_000153502.1 or WP_000115947.1 or WP_001075665.1 | -
6-phospho-beta-glucosidase | 6-Phospho-beta-D-glucosyl-(1,4)-D-glucose + H2O → D-Glucose 6-phosphate + D-glucose | cytosol | 3.2.1.86 | (WP_000110348.1 or BC83_RS06590 or WP_001310226.1 or WP_000078748.1) or (BC83_RS06590 or WP_001310226.1 or WP_000078748.1 or WP_000110348.1) | -
aldose 1-epimerase (glucose), reversible | beta D-glucose ⇌ D-glucose | cytosol | 5.1.3.3 | (BC83_RS18630 or WP_001167549.1) or BC83_RS18615 | -
Hexokinase (D-Glucose:ATP) | ATP + D-glucose → ADP + D-Glucose 6-phosphate + H+ | cytosol | 2.7.1.1, 2.7.1.2 | BC83_RS08810 or WP_000170346.1 | -
Enolase | D-Glycerate 2-phosphate ⇌ H2O + Phosphoenolpyruvate | cytosol | 4.2.1.11 | 1051348.3.3711_3.peg | -
Pyruvate Kinase | ADP + H+ + Phosphoenolpyruvate → ATP + Pyruvate | cytosol | 2.7.1.40 | 1051348.3.2515_36.peg or 1051348.3.2709_36.peg | -
L-Lactate Dehydrogenase | L-lactate + NAD+ ⇌ H+ + NADH + Pyruvate | cytosol | 1.1.1.27 | BC83_RS03665 or BC83_RS03665 | -
phosphoenolpyruvate synthase | ATP + H2O + Pyruvate → AMP + 2 H+ + Phosphoenolpyruvate + phosphate | cytosol | 2.7.9.2 | BC83_RS12650 or WP_000069325.1 | -
fructose-1-phosphate kinase | ATP + D-Fructose 1-phosphate → ADP + D-Fructose 1,6-bisphosphate + H+ | cytosol | 2.7.1.56 | (unknown gene and (BC83_RS09860 or WP_000091263.1)) or (WP_000053415.1 or BC83_RS18625) | -
Glucose-1-phosphatase, irreversible | D-Glucose 1-phosphate + H2O → D-glucose + phosphate | cytosol | - | BC83_RS17120 | -
glucose-1-phosphate adenylyltransferase | ATP + D-Glucose 1-phosphate + H+ → ADP alpha-D-glucoside(2-) + Diphosphate | cytosol | 2.7.7.27 | (WP_000253975.1 or BC83_RS04335) and unknown gene | -
ATPD-glucose 6-phosphotransferase | ATP + beta D-glucose → ADP + beta-D-glucose 6-phosphate + H+ | cytosol | 2.7.1.1 | BC83_RS08810 or WP_000170346.1 | -
3-Phospho-D-erythronate hydro-lyase | 3-Phospho-D-erythronate ⇌ H2O + Phosphoenol-4-deoxy-3-tetrulosonate | cytosol | - | WP_001255621.1 or BC83_RS09415 | -
Phosphofructokinase | ATP + D-Tagatose 6-phosphate → ADP + H+ + D-Tagatose 1,6-biphosphate | cytosol | 2.7.1.11 | ((WP_000091263.1 or BC83_RS09860) and unknown gene) or BC83_RS01775 or (WP_000053415.1 or BC83_RS18625) | -

Genes: WP_000078748.1, WP_001310226.1, BC83_RS06590, WP_000110348.1, BC83_RS07555, WP_000078217.1, BC83_RS00945, BC83_RS17485, BC83_RS14340, WP_000775783.1, BC83_RS23910, BC83_RS22925, BC83_RS15045, BC83_RS23935, BC83_RS20635, BC83_RS13790, WP_001301920.1, WP_000048658.1, WP_000153502.1, WP_000115947.1, WP_001075665.1, BC83_RS10630, 1051348.3.3711_3.peg, 1051348.3.3047_4.peg, 1051348.3.3887_5.peg, 1051348.3.4420_5.peg, 1051348.3.3897_10.peg, 1051348.3.4906_10.peg, 1051348.3.5244_8.peg, BC83_RS09860, WP_000091263.1, WP_000053415.1, BC83_RS18625, BC83_RS17120, WP_000789986.1, BC83_RS01240, BC83_RS18630, WP_001167549.1, BC83_RS18615, 1051348.3.2225_11.peg, WP_000253975.1, BC83_RS04335, BC83_RS08810, WP_000170346.1, BC83_RS03665, BC83_RS21780, BC83_RS21775, BC83_RS20780, WP_001255621.1, BC83_RS09415, 1051348.3.2563_23.peg, 1051348.3.4896_22.peg, BC83_RS01775, 1051348.3.5006_27.peg, 1051348.3.3888_30.peg, 1051348.3.1183_33.peg, 1051348.3.362_33.peg, 1051348.3.4490_34.peg, BC83_RS18950, BC83_RS12650, WP_000069325.1, 1051348.3.2515_36.peg, 1051348.3.2709_36.peg, 1051348.3.4900_45.peg

Subsystem: Glycolysis/gluconeogenesis